Cardiolipin Biosynthesis CL(20:3(11Z,14Z,17Z)/14:0/20:4(5Z,8Z,11Z,14Z)/20:2(11Z,14Z)) (SMP0672097)

Organism: Rattus norvegicus
Category: Metabolite Pathway / Metabolic
Propagated by homology from SMP

Description:
Cardiolipin (CL) is an important component of the inner mitochondrial membrane where it constitutes about 20% of the total lipid composition. It is essential for the optimal function of numerous enzymes that are involved in mitochondrial energy metabolism (Wikipedia). Cardiolipin biosynthesis occurs mainly in the mitochondria, but there also exists an alternative synthesis route for CDP-diacylglycerol that takes place in the endoplasmic reticulum. This second route may supplement this pathway. All membrane-localized enzymes are coloured dark green in the image. First, dihydroxyacetone phosphate (or glycerone phosphate) from glycolysis is used by the cytosolic enzyme glycerol-3-phosphate dehydrogenase [NAD(+)] to synthesize sn-glycerol 3-phosphate. Second, the mitochondrial outer membrane enzyme glycerol-3-phosphate acyltransferase esterifies an acyl-group to the sn-1 position of sn-glycerol 3-phosphate to form 1-acyl-sn-glycerol 3-phosphate (lysophosphatidic acid or LPA). Third, the enzyme 1-acyl-sn-glycerol-3-phosphate acyltransferase converts LPA into phosphatidic acid (PA or 1,2-diacyl-sn-glycerol 3-phosphate) by esterifying an acyl-group to the sn-2 position of the glycerol backbone. PA is then transferred to the inner mitochondrial membrane to continue cardiolipin synthesis. Fourth, magnesium-dependent phosphatidate cytidylyltransferase catalyzes the conversion of PA into CDP-diacylglycerol. Fifth, CDP-diacylglycerol--glycerol-3-phosphate 3-phosphatidyltransferase synthesizes phosphatidylglycerophosphate (PGP). Sixth, phosphatidylglycerophosphatase and protein-tyrosine phosphatase dephosphorylates PGP to form phosphatidylglycerol (PG). Last, cardiolipin synthase catalyzes the synthesis of cardiolipin by transferring a phosphatidyl group from a second CDP-diacylglycerol to PG. It requires a divalent metal cation cofactor.

References:
PMID 15057822, PMID 22673903, PMID 15489334, PMID 15632090